A KEGG organism pathway
Organism: Agromyces marinus (Prokaryotes > Bacteria > Actinomycetota > Agromyces)
Projected from a reference pathway through KEGG orthologs, so not all of it need apply to this organism.
Only part of this genome's gene assignments is listed here. (part 1 of 7)

## Reaction sequence 1
(1) Acetyl-CoA + Oxaloacetate <=> Citrate. Citrate + CoA <=> Acetyl-CoA + H2O + Oxaloacetate (R00351, EC 2.3.3.1, 2.3.3.5). Catalysed by citrate synthase: gltA2 (DSM26151_19740); 2-methylcitrate synthase: gltA (DSM26151_01860).
(2) Citrate <=> Isocitrate. Citrate <=> cis-Aconitate + H2O (R01325, EC 4.2.1.3). Catalysed by aconitate hydratase A / 2-methylisocitrate dehydratase: acnA (DSM26151_16760). Then: Isocitrate <=> cis-Aconitate + H2O (R01900, EC 4.2.1.3). Catalysed by aconitate hydratase A / 2-methylisocitrate dehydratase: acnA. Alternatively: Citrate <=> Isocitrate (R01324, EC 4.2.1.3). Catalysed by aconitate hydratase A / 2-methylisocitrate dehydratase: acnA.
(3) Isocitrate <=> 2-Oxoglutarate. Isocitrate + NADP+ <=> Oxalosuccinate + NADPH + H+ (R01899, EC 1.1.1.42). Catalysed by isocitrate dehydrogenase: icd (DSM26151_22520). Then: Oxalosuccinate <=> 2-Oxoglutarate + CO2 (R00268, EC 1.1.1.42). Catalysed by isocitrate dehydrogenase: icd. Alternatively: Isocitrate + NADP+ <=> 2-Oxoglutarate + CO2 + NADPH + H+ (R00267, EC 1.1.1.42). Catalysed by isocitrate dehydrogenase: icd.
(4) 2-Oxoglutarate + Enzyme N6-(lipoyl)lysine => [Dihydrolipoyllysine-residue succinyltransferase] S-succinyldihydrolipoyllysine. 2-Oxoglutarate + Thiamin diphosphate <=> 3-Carboxy-1-hydroxypropyl-ThPP + CO2 (R00621, EC 1.2.4.2). Catalysed by multifunctional 2-oxoglutarate metabolism enzyme: kgd (DSM26151_09670). Then: 3-Carboxy-1-hydroxypropyl-ThPP + Enzyme N6-(lipoyl)lysine <=> [Dihydrolipoyllysine-residue succinyltransferase] S-succinyldihydrolipoyllysine + Thiamin diphosphate (R03316, EC 1.2.4.2). Catalysed by multifunctional 2-oxoglutarate metabolism enzyme: kgd. Alternatively: 2-Oxoglutarate + Enzyme N6-(lipoyl)lysine <=> [Dihydrolipoyllysine-residue succinyltransferase] S-succinyldihydrolipoyllysine + CO2 (R01700, EC 1.2.4.2). Catalysed by multifunctional 2-oxoglutarate metabolism enzyme: kgd.
(5) [Dihydrolipoyllysine-residue succinyltransferase] S-succinyldihydrolipoyllysine => Succinyl-CoA + Enzyme N6-(dihydrolipoyl)lysine. Succinyl-CoA + Enzyme N6-(dihydrolipoyl)lysine <=> CoA + [Dihydrolipoyllysine-residue succinyltransferase] S-succinyldihydrolipoyllysine (R02570, EC 2.3.1.61). Catalysed by multifunctional 2-oxoglutarate metabolism enzyme: kgd.
(6) Enzyme N6-(dihydrolipoyl)lysine <=> Enzyme N6-(lipoyl)lysine. Enzyme N6-(dihydrolipoyl)lysine + NAD+ <=> Enzyme N6-(lipoyl)lysine + NADH + H+ (R07618, EC 1.8.1.4). Catalysed by dihydrolipoyl dehydrogenase: DSM26151_14260.
(7) Succinyl-CoA <=> Succinate. ATP + Succinate + CoA <=> ADP + Orthophosphate + Succinyl-CoA (R00405, EC 6.2.1.5). Catalysed by succinyl-CoA synthetase alpha subunit: sucD (DSM26151_22770); succinyl-CoA synthetase beta subunit: sucC (DSM26151_22780).
(8) Succinate <=> Fumarate. Quinone + Succinate <=> Hydroquinone + Fumarate (R02164, EC 1.3.5.1). Catalysed by succinate dehydrogenase flavoprotein subunit: sdhA_1 (DSM26151_05480), sdhA_2 (DSM26151_08560); succinate dehydrogenase iron-sulfur subunit: sdhB (DSM26151_08550); succinate dehydrogenase cytochrome b subunit: sdhC (DSM26151_08580).
(9) Fumarate <=> (S)-Malate. (S)-Malate <=> Fumarate + H2O (R01082, EC 4.2.1.2). Catalysed by fumarate hydratase, class II: fumC (DSM26151_20270).
(10) (S)-Malate <=> Oxaloacetate. (S)-Malate + NAD+ <=> Oxaloacetate + NADH + H+ (R00342, EC 1.1.1.37). Catalysed by malate dehydrogenase: mdh (DSM26151_24630). Alternatively: (S)-Malate + Quinone <=> Oxaloacetate + Hydroquinone (R00361, EC 1.1.5.4). Catalysed by malate dehydrogenase (quinone): mqo (DSM26151_07630).

## Reaction sequence 2
(1) beta-D-Glucose 6-phosphate <=> D-Glucono-1,5-lactone 6-phosphate. beta-D-Glucose 6-phosphate + NADP+ <=> D-Glucono-1,5-lactone 6-phosphate + NADPH + H+ (R02736, EC 1.1.1.363, 1.1.1.49). Catalysed by glucose-6-phosphate 1-dehydrogenase: zwf2 (DSM26151_15780). Alternatively: beta-D-Glucose 6-phosphate + NAD+ <=> D-Glucono-1,5-lactone 6-phosphate + NADH + H+ (R10907, EC 1.1.1.363). Catalysed by glucose-6-phosphate 1-dehydrogenase: zwf2.
(2) D-Glucono-1,5-lactone 6-phosphate <=> 6-Phospho-D-gluconate. D-Glucono-1,5-lactone 6-phosphate + H2O <=> 6-Phospho-D-gluconate (R02035, EC 3.1.1.31). Catalysed by 6-phosphogluconolactonase: pgl_2 (DSM26151_15800).
(3) 6-Phospho-D-gluconate <=> D-Ribulose 5-phosphate. 6-Phospho-D-gluconate + NADP+ <=> D-Ribulose 5-phosphate + CO2 + NADPH + H+ (R01528, EC 1.1.1.44). Catalysed by 6-phosphogluconate dehydrogenase: gnd (DSM26151_20630). Alternatively: 6-Phospho-D-gluconate + NAD+ <=> D-Ribulose 5-phosphate + CO2 + NADH + H+ (R10221, EC 1.1.1.343). Catalysed by 6-phosphogluconate dehydrogenase: gnd.
(4) D-Ribulose 5-phosphate <=> D-Xylulose 5-phosphate (R01529, EC 5.1.3.1). Catalysed by ribulose-phosphate 3-epimerase: rpe (DSM26151_16120).
(5) From the product of step 3: D-Ribulose 5-phosphate <=> D-Ribose 5-phosphate. D-Ribose 5-phosphate <=> D-Ribulose 5-phosphate (R01056, EC 5.3.1.6). Catalysed by ribose 5-phosphate isomerase B: derI1 (DSM26151_02400), rpiB (DSM26151_16980).
(6) D-Ribose 5-phosphate + D-Xylulose 5-phosphate <=> Sedoheptulose 7-phosphate + D-Glyceraldehyde 3-phosphate. Sedoheptulose 7-phosphate + D-Glyceraldehyde 3-phosphate <=> D-Ribose 5-phosphate + D-Xylulose 5-phosphate (R01641, EC 2.2.1.1). Catalysed by transketolase: tkt (DSM26151_15760).
(7) Sedoheptulose 7-phosphate + D-Glyceraldehyde 3-phosphate <=> D-Erythrose 4-phosphate + D-Fructose 6-phosphate (R08575, EC 2.2.1.2). Catalysed by transaldolase: tal (DSM26151_15770).
(8) D-Erythrose 4-phosphate + D-Xylulose 5-phosphate <=> D-Fructose 6-phosphate + D-Glyceraldehyde 3-phosphate. D-Fructose 6-phosphate + D-Glyceraldehyde 3-phosphate <=> D-Erythrose 4-phosphate + D-Xylulose 5-phosphate (R01067, EC 2.2.1.1). Catalysed by transketolase: tkt.
(9) D-Fructose 6-phosphate <=> alpha-D-Glucose 6-phosphate. alpha-D-Glucose 6-phosphate <=> D-Fructose 6-phosphate (R13199, EC 5.3.1.9). Catalysed by glucose-6-phosphate isomerase: pgi (DSM26151_21590).
(10) alpha-D-Glucose 6-phosphate <=> beta-D-Glucose 6-phosphate (R02739, EC 5.3.1.9). Catalysed by glucose-6-phosphate isomerase: pgi.

## Reaction sequence 3
(1) Pyruvate <=> (S)-2-Acetolactate. (S)-2-Acetolactate + CO2 <=> 2 Pyruvate (R00226, EC 2.2.1.6). Catalysed by acetolactate synthase I/II/III large subunit: ilvB1 (DSM26151_18720); acetolactate synthase I/III small subunit: ilvH (DSM26151_18710).
(2) (S)-2-Acetolactate <=> 3-Hydroxy-3-methyl-2-oxobutanoic acid (R05071, EC 1.1.1.86). Catalysed by ketol-acid reductoisomerase: ilvC (DSM26151_18700).
(3) 3-Hydroxy-3-methyl-2-oxobutanoic acid => (R)-2,3-Dihydroxy-3-methylbutanoate. (R)-2,3-Dihydroxy-3-methylbutanoate + NADP+ <=> 3-Hydroxy-3-methyl-2-oxobutanoic acid + NADPH + H+ (R04440, EC 1.1.1.86). Catalysed by ketol-acid reductoisomerase: ilvC.
* Alternative to steps 2-3: (S)-2-Acetolactate => (R)-2,3-Dihydroxy-3-methylbutanoate. (R)-2,3-Dihydroxy-3-methylbutanoate + NADP+ <=> (S)-2-Acetolactate + NADPH + H+ (R04439, EC 1.1.1.86). Catalysed by ketol-acid reductoisomerase: ilvC.
(4) (R)-2,3-Dihydroxy-3-methylbutanoate <=> 3-Methyl-2-oxobutanoic acid. (R)-2,3-Dihydroxy-3-methylbutanoate <=> 3-Methyl-2-oxobutanoic acid + H2O (R04441, EC 4.2.1.9). Catalysed by dihydroxy-acid dehydratase: ilvD (DSM26151_18730).
(5) 3-Methyl-2-oxobutanoic acid <=> L-Valine. L-Valine + 2-Oxoglutarate <=> 3-Methyl-2-oxobutanoic acid + L-Glutamate (R01214, EC 2.6.1.42). Catalysed by branched-chain amino acid aminotransferase: ilvE_1 (DSM26151_18570).
(6) New starting compound: 2-Oxobutanoate <=> (S)-2-Aceto-2-hydroxybutanoate. Pyruvate + 2-Oxobutanoate <=> (S)-2-Aceto-2-hydroxybutanoate + CO2 (R08648, EC 2.2.1.6). Catalysed by acetolactate synthase I/II/III large subunit: ilvB1; acetolactate synthase I/III small subunit: ilvH.
(7) (S)-2-Aceto-2-hydroxybutanoate <=> (R)-3-Hydroxy-3-methyl-2-oxopentanoate (R05069, EC 1.1.1.86). Catalysed by ketol-acid reductoisomerase: ilvC.
(8) (R)-3-Hydroxy-3-methyl-2-oxopentanoate => (R)-2,3-Dihydroxy-3-methylpentanoate. (R)-2,3-Dihydroxy-3-methylpentanoate + NADP+ <=> (R)-3-Hydroxy-3-methyl-2-oxopentanoate + NADPH + H+ (R05068, EC 1.1.1.86). Catalysed by ketol-acid reductoisomerase: ilvC.
(9) (R)-2,3-Dihydroxy-3-methylpentanoate <=> (S)-3-Methyl-2-oxopentanoic acid. (R)-2,3-Dihydroxy-3-methylpentanoate <=> (S)-3-Methyl-2-oxopentanoic acid + H2O (R05070, EC 4.2.1.9). Catalysed by dihydroxy-acid dehydratase: ilvD.
(10) (S)-3-Methyl-2-oxopentanoic acid <=> L-Isoleucine. L-Isoleucine + 2-Oxoglutarate <=> (S)-3-Methyl-2-oxopentanoic acid + L-Glutamate (R02199, EC 2.6.1.42). Catalysed by branched-chain amino acid aminotransferase: ilvE_1.

## Reaction sequence 4
(1) 5-Phospho-alpha-D-ribose 1-diphosphate + L-Glutamine <=> 5-Phosphoribosylamine. 5-Phosphoribosylamine + Diphosphate + L-Glutamate <=> L-Glutamine + 5-Phospho-alpha-D-ribose 1-diphosphate + H2O (R01072, EC 2.4.2.14). Catalysed by amidophosphoribosyltransferase: purF (DSM26151_26950).
(2) 5-Phosphoribosylamine <=> 5'-Phosphoribosylglycinamide. ATP + 5-Phosphoribosylamine + Glycine <=> ADP + Orthophosphate + 5'-Phosphoribosylglycinamide (R04144, EC 6.3.4.13). Catalysed by phosphoribosylamine---glycine ligase: purD (DSM26151_26990).
(3) 5'-Phosphoribosylglycinamide <=> 5'-Phosphoribosyl-N-formylglycinamide. 10-Formyltetrahydrofolate + 5'-Phosphoribosylglycinamide <=> Tetrahydrofolate + 5'-Phosphoribosyl-N-formylglycinamide (R04325, EC 2.1.2.2). Catalysed by phosphoribosylglycinamide formyltransferase 1: purN (DSM26151_22710).
(4) 5'-Phosphoribosyl-N-formylglycinamide <=> 2-(Formamido)-N1-(5'-phosphoribosyl)acetamidine. ATP + 5'-Phosphoribosyl-N-formylglycinamide + L-Glutamine + H2O <=> ADP + Orthophosphate + 2-(Formamido)-N1-(5'-phosphoribosyl)acetamidine + L-Glutamate (R04463, EC 6.3.5.3). Catalysed by phosphoribosylformylglycinamidine synthase subunit PurS: purS (DSM26151_27090); phosphoribosylformylglycinamidine synthase subunit PurQ / glutaminase: purQ (DSM26151_27100); phosphoribosylformylglycinamidine synthase subunit PurL: purL (DSM26151_27210).
(5) 2-(Formamido)-N1-(5'-phosphoribosyl)acetamidine <=> Aminoimidazole ribotide. ATP + 2-(Formamido)-N1-(5'-phosphoribosyl)acetamidine <=> ADP + Orthophosphate + Aminoimidazole ribotide (R04208, EC 6.3.3.1). Catalysed by phosphoribosylformylglycinamidine cyclo-ligase: purM (DSM26151_26910).
(6) Aminoimidazole ribotide <=> 5-Carboxyamino-1-(5-phospho-D-ribosyl)imidazole. ATP + Aminoimidazole ribotide + HCO3- <=> ADP + Orthophosphate + 5-Carboxyamino-1-(5-phospho-D-ribosyl)imidazole (R07404, EC 6.3.4.18). Catalysed by 5-(carboxyamino)imidazole ribonucleotide synthase: purK (DSM26151_08850).
(7) 5-Carboxyamino-1-(5-phospho-D-ribosyl)imidazole <=> 1-(5-Phospho-D-ribosyl)-5-amino-4-imidazolecarboxylate (R07405, EC 5.4.99.18). Catalysed by 5-(carboxyamino)imidazole ribonucleotide mutase: purE (DSM26151_08860).
(8) 1-(5-Phospho-D-ribosyl)-5-amino-4-imidazolecarboxylate <=> 1-(5'-Phosphoribosyl)-5-amino-4-(N-succinocarboxamide)-imidazole. ATP + 1-(5-Phospho-D-ribosyl)-5-amino-4-imidazolecarboxylate + L-Aspartate <=> ADP + Orthophosphate + 1-(5'-Phosphoribosyl)-5-amino-4-(N-succinocarboxamide)-imidazole (R04591, EC 6.3.2.6). Catalysed by phosphoribosylaminoimidazole-succinocarboxamide synthase: purC (DSM26151_27000).
(9) 1-(5'-Phosphoribosyl)-5-amino-4-(N-succinocarboxamide)-imidazole <=> 1-(5'-Phosphoribosyl)-5-amino-4-imidazolecarboxamide. 1-(5'-Phosphoribosyl)-5-amino-4-(N-succinocarboxamide)-imidazole <=> Fumarate + 1-(5'-Phosphoribosyl)-5-amino-4-imidazolecarboxamide (R04559, EC 4.3.2.2). Catalysed by adenylosuccinate lyase: purB (DSM26151_29930).
(10) 1-(5'-Phosphoribosyl)-5-amino-4-imidazolecarboxamide <=> 1-(5'-Phosphoribosyl)-5-formamido-4-imidazolecarboxamide. 10-Formyltetrahydrofolate + 1-(5'-Phosphoribosyl)-5-amino-4-imidazolecarboxamide <=> Tetrahydrofolate + 1-(5'-Phosphoribosyl)-5-formamido-4-imidazolecarboxamide (R04560, EC 2.1.2.3). Catalysed by phosphoribosylaminoimidazolecarboxamide formyltransferase / IMP cyclohydrolase: purH (DSM26151_22700).
(11) 1-(5'-Phosphoribosyl)-5-formamido-4-imidazolecarboxamide <=> IMP. IMP + H2O <=> 1-(5'-Phosphoribosyl)-5-formamido-4-imidazolecarboxamide (R01127, EC 3.5.4.10). Catalysed by phosphoribosylaminoimidazolecarboxamide formyltransferase / IMP cyclohydrolase: purH.

## Reaction sequence 5
(1) alpha-D-Glucose <=> alpha-D-Glucose 6-phosphate. ATP + alpha-D-Glucose <=> ADP + alpha-D-Glucose 6-phosphate (R01786, EC 2.7.1.2). Catalysed by glucokinase: glkA_1 (DSM26151_00900), glkA_2 (DSM26151_12900), mak (DSM26151_22450). Alternatively: Polyphosphate + alpha-D-Glucose <=> Polyphosphate + alpha-D-Glucose 6-phosphate (R02189, EC 2.7.1.63). Catalysed by polyphosphate glucokinase: ppgK (DSM26151_14130).
(2) alpha-D-Glucose 6-phosphate <=> D-Fructose 6-phosphate. Reaction R13199 (pgi), as in step 9 of reaction sequence 2.
(3) D-Fructose 6-phosphate <=> D-Fructose 1,6-bisphosphate. ATP + D-Fructose 6-phosphate <=> ADP + D-Fructose 1,6-bisphosphate (R00756, EC 2.7.1.11). Catalysed by ATP-dependent phosphofructokinase / diphosphate-dependent phosphofructokinase: pfp (DSM26151_11020).
(4) D-Fructose 1,6-bisphosphate <=> Glycerone phosphate + D-Glyceraldehyde 3-phosphate (R01068, EC 4.1.2.13). Catalysed by fructose-bisphosphate aldolase, class II: kbaY_1 (DSM26151_00880), kbaY_2 (DSM26151_02750), fba (DSM26151_20200).
(5) Glycerone phosphate <=> D-Glyceraldehyde 3-phosphate. D-Glyceraldehyde 3-phosphate <=> Glycerone phosphate (R01015, EC 5.3.1.1). Catalysed by triosephosphate isomerase (TIM): lerI (DSM26151_02410), tpiA (DSM26151_15830).
(6) D-Glyceraldehyde 3-phosphate <=> 3-Phospho-D-glyceroyl phosphate. D-Glyceraldehyde 3-phosphate + Orthophosphate + NAD+ <=> 3-Phospho-D-glyceroyl phosphate + NADH + H+ (R01061, EC 1.2.1.12). Catalysed by glyceraldehyde 3-phosphate dehydrogenase (phosphorylating): gap2_1 (DSM26151_08280), gap (DSM26151_15850), gap2_2 (DSM26151_25490).
(7) 3-Phospho-D-glyceroyl phosphate <=> 3-Phospho-D-glycerate. ATP + 3-Phospho-D-glycerate <=> ADP + 3-Phospho-D-glyceroyl phosphate (R01512, EC 2.7.2.3). Catalysed by phosphoglycerate kinase: pgk (DSM26151_15840).
(8) 3-Phospho-D-glycerate <=> 2-Phospho-D-glycerate. 2-Phospho-D-glycerate <=> 3-Phospho-D-glycerate (R01518, EC 5.4.2.11). Catalysed by 2,3-bisphosphoglycerate-dependent phosphoglycerate mutase: gpmA_3 (DSM26151_22000).
(9) 2-Phospho-D-glycerate <=> Phosphoenolpyruvate. 2-Phospho-D-glycerate <=> Phosphoenolpyruvate + H2O (R00658, EC 4.2.1.11). Catalysed by enolase 1/2/3: eno (DSM26151_20510).
(10) Phosphoenolpyruvate <=> Pyruvate. ATP + Pyruvate <=> ADP + Phosphoenolpyruvate (R00200, EC 2.7.1.40). Catalysed by pyruvate kinase: pyk (DSM26151_15980).

## Reaction sequence 6
(1) 5-Phospho-alpha-D-ribose 1-diphosphate <=> 1-(5-Phospho-D-ribosyl)-ATP. 1-(5-Phospho-D-ribosyl)-ATP + Diphosphate <=> ATP + 5-Phospho-alpha-D-ribose 1-diphosphate (R01071, EC 2.4.2.17). Catalysed by ATP phosphoribosyltransferase: hisG (DSM26151_16100).
(2) 1-(5-Phospho-D-ribosyl)-ATP <=> Phosphoribosyl-AMP. 1-(5-Phospho-D-ribosyl)-ATP + H2O <=> Phosphoribosyl-AMP + Diphosphate (R04035, EC 3.6.1.31). Catalysed by phosphoribosyl-ATP pyrophosphohydrolase: hisE (DSM26151_16110).
(3) Phosphoribosyl-AMP <=> 5-(5-Phospho-D-ribosylaminoformimino)-1-(5-phosphoribosyl)-imidazole-4-carboxamide. Phosphoribosyl-AMP + H2O <=> 5-(5-Phospho-D-ribosylaminoformimino)-1-(5-phosphoribosyl)-imidazole-4-carboxamide (R04037, EC 3.5.4.19). Catalysed by phosphoribosyl-AMP cyclohydrolase: hisI (DSM26151_16080).
(4) 5-(5-Phospho-D-ribosylaminoformimino)-1-(5-phosphoribosyl)-imidazole-4-carboxamide <=> N-(5'-Phospho-D-1'-ribulosylformimino)-5-amino-1-(5''-phospho-D-ribosyl)-4-imidazolecarboxamide (R04640, EC 5.3.1.16). Catalysed by phosphoribosyl isomerase A: hisA (DSM26151_12030).
(5) N-(5'-Phospho-D-1'-ribulosylformimino)-5-amino-1-(5''-phospho-D-ribosyl)-4-imidazolecarboxamide <=> D-erythro-1-(Imidazol-4-yl)glycerol 3-phosphate. N-(5'-Phospho-D-1'-ribulosylformimino)-5-amino-1-(5''-phospho-D-ribosyl)-4-imidazolecarboxamide + L-Glutamine <=> D-erythro-1-(Imidazol-4-yl)glycerol 3-phosphate + 1-(5'-Phosphoribosyl)-5-amino-4-imidazolecarboxamide + L-Glutamate (R04558, EC 4.3.2.10). Catalysed by imidazole glycerol-phosphate synthase subunit HisF: hisF (DSM26151_16090); imidazole glycerol-phosphate synthase subunit HisH: hisH (DSM26151_12020).
(6) D-erythro-1-(Imidazol-4-yl)glycerol 3-phosphate <=> 3-(Imidazol-4-yl)-2-oxopropyl phosphate. D-erythro-1-(Imidazol-4-yl)glycerol 3-phosphate <=> 3-(Imidazol-4-yl)-2-oxopropyl phosphate + H2O (R03457, EC 4.2.1.19). Catalysed by imidazoleglycerol-phosphate dehydratase: hisB (DSM26151_12010).
(7) 3-(Imidazol-4-yl)-2-oxopropyl phosphate <=> L-Histidinol phosphate. L-Histidinol phosphate + 2-Oxoglutarate <=> 3-(Imidazol-4-yl)-2-oxopropyl phosphate + L-Glutamate (R03243, EC 2.6.1.9). Catalysed by histidinol-phosphate aminotransferase: hisC (DSM26151_12000), pat (DSM26151_29870).
(8) L-Histidinol phosphate <=> L-Histidinol. L-Histidinol phosphate + H2O <=> L-Histidinol + Orthophosphate (R03013, EC 3.1.3.15). Catalysed by histidinol-phosphatase: hisN (DSM26151_18880).
(9) L-Histidinol <=> L-Histidinal. L-Histidinol + NAD+ <=> L-Histidinal + NADH + H+ (R03012, EC 1.1.1.23). Catalysed by histidinol dehydrogenase: hisD (DSM26151_13180).
(10) L-Histidinal <=> L-Histidine. L-Histidinal + H2O + NAD+ <=> L-Histidine + NADH + H+ (R01163, EC 1.1.1.23). Catalysed by histidinol dehydrogenase: hisD.

## Reaction sequence 7
(1) L-Aspartate <=> 4-Phospho-L-aspartate. ATP + L-Aspartate <=> ADP + 4-Phospho-L-aspartate (R00480, EC 2.7.2.4). Catalysed by aspartate kinase: ask (DSM26151_07610).
(2) 4-Phospho-L-aspartate <=> L-Aspartate 4-semialdehyde. L-Aspartate 4-semialdehyde + Orthophosphate + NADP+ <=> 4-Phospho-L-aspartate + NADPH + H+ (R02291, EC 1.2.1.11). Catalysed by aspartate-semialdehyde dehydrogenase: asd (DSM26151_07620).
(3) L-Aspartate 4-semialdehyde <=> (2S,4S)-4-Hydroxy-2,3,4,5-tetrahydrodipicolinate. L-Aspartate 4-semialdehyde + Pyruvate <=> (2S,4S)-4-Hydroxy-2,3,4,5-tetrahydrodipicolinate + H2O (R10147, EC 4.3.3.7). Catalysed by 4-hydroxy-tetrahydrodipicolinate synthase: dapA (DSM26151_11810).
(4) (2S,4S)-4-Hydroxy-2,3,4,5-tetrahydrodipicolinate <=> 2,3,4,5-Tetrahydrodipicolinate. 2,3,4,5-Tetrahydrodipicolinate + NAD+ + H2O <=> (2S,4S)-4-Hydroxy-2,3,4,5-tetrahydrodipicolinate + NADH + H+ (R04198, EC 1.17.1.8). Catalysed by 4-hydroxy-tetrahydrodipicolinate reductase: dapB (DSM26151_11740). Alternatively: 2,3,4,5-Tetrahydrodipicolinate + NADP+ + H2O <=> (2S,4S)-4-Hydroxy-2,3,4,5-tetrahydrodipicolinate + NADPH + H+ (R04199, EC 1.17.1.8). Catalysed by 4-hydroxy-tetrahydrodipicolinate reductase: dapB.
(5) 2,3,4,5-Tetrahydrodipicolinate <=> N-Succinyl-2-L-amino-6-oxoheptanedioate. Succinyl-CoA + 2,3,4,5-Tetrahydrodipicolinate + H2O <=> CoA + N-Succinyl-2-L-amino-6-oxoheptanedioate (R04365, EC 2.3.1.117). Catalysed by 2,3,4,5-tetrahydropyridine-2,6-dicarboxylate N-succinyltransferase: dapD (DSM26151_19690).
(6) N-Succinyl-2-L-amino-6-oxoheptanedioate <=> N-Succinyl-LL-2,6-diaminoheptanedioate. N-Succinyl-LL-2,6-diaminoheptanedioate + 2-Oxoglutarate <=> N-Succinyl-2-L-amino-6-oxoheptanedioate + L-Glutamate (R04475, EC 2.6.1.17). Catalysed by acetylornithine/N-succinyldiaminopimelate aminotransferase: argD (DSM26151_12230); N-succinyldiaminopimelate aminotransferase: dapC (DSM26151_19330).
(7) N-Succinyl-LL-2,6-diaminoheptanedioate <=> LL-2,6-Diaminoheptanedioate. N-Succinyl-LL-2,6-diaminoheptanedioate + H2O <=> Succinate + LL-2,6-Diaminoheptanedioate (R02734, EC 3.5.1.18). Catalysed by succinyl-diaminopimelate desuccinylase: dapE_3 (DSM26151_19680).
(8) LL-2,6-Diaminoheptanedioate <=> meso-2,6-Diaminoheptanedioate (R02735, EC 5.1.1.7). Catalysed by diaminopimelate epimerase: dapF (DSM26151_11930).
(9) meso-2,6-Diaminoheptanedioate <=> L-Lysine. meso-2,6-Diaminoheptanedioate <=> L-Lysine + CO2 (R00451, EC 4.1.1.20). Catalysed by diaminopimelate decarboxylase: lysA_1 (DSM26151_05850), lysA_2 (DSM26151_10030).

## Reaction sequence 8
(1) Oxaloacetate <=> Phosphoenolpyruvate. GTP + Oxaloacetate <=> GDP + Phosphoenolpyruvate + CO2 (R00431, EC 4.1.1.32). Catalysed by phosphoenolpyruvate carboxykinase (GTP): pckG (DSM26151_08340). Alternatively: ITP + Oxaloacetate <=> IDP + Phosphoenolpyruvate + CO2 (R00726, EC 4.1.1.32). Catalysed by phosphoenolpyruvate carboxykinase (GTP): pckG.
(2) Phosphoenolpyruvate <=> 2-Phospho-D-glycerate. Reaction R00658 (eno), as in step 9 of reaction sequence 5.
(3) 2-Phospho-D-glycerate <=> 3-Phospho-D-glycerate. Reaction R01518 (gpmA_3), as in step 8 of reaction sequence 5.
(4) 3-Phospho-D-glycerate <=> 3-Phospho-D-glyceroyl phosphate. Reaction R01512 (pgk), as in step 7 of reaction sequence 5.
(5) 3-Phospho-D-glyceroyl phosphate <=> D-Glyceraldehyde 3-phosphate. Reaction R01061 (gap2_1, gap, gap2_2), as in step 6 of reaction sequence 5.
(6) D-Glyceraldehyde 3-phosphate <=> Glycerone phosphate. Reaction R01015 (lerI, tpiA), as in step 5 of reaction sequence 5.
(7) Glycerone phosphate + D-Glyceraldehyde 3-phosphate <=> D-Fructose 1,6-bisphosphate. Reaction R01068 (kbaY_1, kbaY_2, fba), as in step 4 of reaction sequence 5.
(8) D-Fructose 1,6-bisphosphate <=> D-Fructose 6-phosphate. D-Fructose 1,6-bisphosphate + H2O <=> D-Fructose 6-phosphate + Orthophosphate (R00762, EC 3.1.3.11). Catalysed by fructose-1,6-bisphosphatase II: glpX (DSM26151_20190).

## Reaction sequence 9 (genes listed for only part of it)
(1) L-Aspartate <=> 4-Phospho-L-aspartate. Reaction R00480 (ask), as in step 1 of reaction sequence 7.
(2) 4-Phospho-L-aspartate <=> L-Aspartate 4-semialdehyde. Reaction R02291 (asd), as in step 2 of reaction sequence 7.
(3) L-Aspartate 4-semialdehyde <=> L-Homoserine. L-Homoserine + NAD+ <=> L-Aspartate 4-semialdehyde + NADH + H+ (R01773, EC 1.1.1.3). Catalysed by homoserine dehydrogenase: hom (DSM26151_10040). Alternatively: L-Homoserine + NADP+ <=> L-Aspartate 4-semialdehyde + NADPH + H+ (R01775, EC 1.1.1.3). Catalysed by homoserine dehydrogenase: hom.
(4) L-Homoserine <=> O-Succinyl-L-homoserine. Succinyl-CoA + L-Homoserine <=> CoA + O-Succinyl-L-homoserine (R01777, EC 2.3.1.46). Catalysed by homoserine O-acetyltransferase/O-succinyltransferase: metXA (DSM26151_09790).
(5) O-Succinyl-L-homoserine <=> L-Cystathionine. O-Succinyl-L-homoserine + L-Cysteine <=> L-Cystathionine + Succinate (R03260, EC 2.5.1.48). Catalysed by cystathionine gamma-synthase: metB_1 (DSM26151_00730), metB_2 (DSM26151_05250).
(6) From the product of step 3: L-Homoserine <=> O-Phospho-L-homoserine. ATP + L-Homoserine <=> ADP + O-Phospho-L-homoserine (R01771, EC 2.7.1.39). Catalysed by homoserine kinase: thrB (DSM26151_10060).
(7) O-Phospho-L-homoserine <=> L-Cystathionine. Reaction R13363.
(8) L-Cystathionine <=> L-Homocysteine. L-Cystathionine + H2O <=> L-Homocysteine + Ammonia + Pyruvate (R01286, EC 4.4.1.13). Catalysed by cysteine-S-conjugate beta-lyase: DSM26151_23020.
(9) L-Homocysteine <=> L-Methionine. 5-Methyltetrahydropteroyltri-L-glutamate + L-Homocysteine <=> Tetrahydropteroyltri-L-glutamate + L-Methionine (R04405, EC 2.1.1.14). Catalysed by 5-methyltetrahydropteroyltriglutamate--homocysteine methyltransferase: metE (DSM26151_11970).

## Reaction sequence 10
(1) D-Glyceraldehyde 3-phosphate + Pyruvate <=> 1-Deoxy-D-xylulose 5-phosphate. Pyruvate + D-Glyceraldehyde 3-phosphate <=> 1-Deoxy-D-xylulose 5-phosphate + CO2 (R05636, EC 2.2.1.7). Catalysed by 1-deoxy-D-xylulose-5-phosphate synthase: dxs (DSM26151_16750).
(2) 1-Deoxy-D-xylulose 5-phosphate <=> 2-C-Methyl-D-erythritol 4-phosphate. 2-C-Methyl-D-erythritol 4-phosphate + NADP+ <=> 1-Deoxy-D-xylulose 5-phosphate + NADPH + H+ (R05688, EC 1.1.1.267). Catalysed by 1-deoxy-D-xylulose-5-phosphate reductoisomerase: dxr (DSM26151_10540).
(3) 2-C-Methyl-D-erythritol 4-phosphate <=> 4-(Cytidine 5'-diphospho)-2-C-methyl-D-erythritol. 2-C-Methyl-D-erythritol 4-phosphate + CTP <=> 4-(Cytidine 5'-diphospho)-2-C-methyl-D-erythritol + Diphosphate (R05633, EC 2.7.7.60). Catalysed by 2-C-methyl-D-erythritol 4-phosphate cytidylyltransferase / 2-C-methyl-D-erythritol 2,4-cyclodiphosphate synthase: ispDF (DSM26151_21940).
(4) 4-(Cytidine 5'-diphospho)-2-C-methyl-D-erythritol <=> 2-Phospho-4-(cytidine 5'-diphospho)-2-C-methyl-D-erythritol. 4-(Cytidine 5'-diphospho)-2-C-methyl-D-erythritol + ATP <=> 2-Phospho-4-(cytidine 5'-diphospho)-2-C-methyl-D-erythritol + ADP (R05634, EC 2.7.1.148). Catalysed by 4-diphosphocytidyl-2-C-methyl-D-erythritol kinase: ispE (DSM26151_20770).
(5) 2-Phospho-4-(cytidine 5'-diphospho)-2-C-methyl-D-erythritol <=> 2-C-Methyl-D-erythritol 2,4-cyclodiphosphate. 2-Phospho-4-(cytidine 5'-diphospho)-2-C-methyl-D-erythritol <=> 2-C-Methyl-D-erythritol 2,4-cyclodiphosphate + CMP (R05637, EC 4.6.1.12). Catalysed by 2-C-methyl-D-erythritol 4-phosphate cytidylyltransferase / 2-C-methyl-D-erythritol 2,4-cyclodiphosphate synthase: ispDF.
(6) 2-C-Methyl-D-erythritol 2,4-cyclodiphosphate <=> 1-Hydroxy-2-methyl-2-butenyl 4-diphosphate. 2-C-Methyl-D-erythritol 2,4-cyclodiphosphate + 2 Reduced ferredoxin <=> 1-Hydroxy-2-methyl-2-butenyl 4-diphosphate + H2O + 2 Oxidized ferredoxin (R08689, EC 1.17.7.1). Catalysed by (E)-4-hydroxy-3-methylbut-2-enyl-diphosphate synthase: ispG (DSM26151_10690). Alternatively: 1-Hydroxy-2-methyl-2-butenyl 4-diphosphate + H2O + Oxidized flavodoxin <=> 2-C-Methyl-D-erythritol 2,4-cyclodiphosphate + Reduced flavodoxin (R10859, EC 1.17.7.3). Catalysed by (E)-4-hydroxy-3-methylbut-2-enyl-diphosphate synthase: ispG.
(7) 1-Hydroxy-2-methyl-2-butenyl 4-diphosphate <=> Isopentenyl diphosphate. 1-Hydroxy-2-methyl-2-butenyl 4-diphosphate + 2 Reduced ferredoxin + 2 H+ <=> Isopentenyl diphosphate + 2 Oxidized ferredoxin + H2O (R05884, EC 1.17.7.4). Catalysed by 4-hydroxy-3-methylbut-2-en-1-yl diphosphate reductase: ispH2 (DSM26151_20220).
(8) Isopentenyl diphosphate <=> Dimethylallyl diphosphate (R01123, EC 5.3.3.2). Catalysed by isopentenyl-diphosphate Delta-isomerase: idi (DSM26151_12790).

## Reaction sequence 11
(1) ADP <=> dADP. dADP + Thioredoxin disulfide + H2O <=> Thioredoxin + ADP (R02017, EC 1.17.4.1). Catalysed by ribonucleoside-diphosphate reductase alpha chain: nrdE2 (DSM26151_05350); ribonucleoside-diphosphate reductase beta chain: nrdF2 (DSM26151_05360).
(2) dADP <=> dATP. ATP + dADP <=> ADP + dATP (R01137, EC 2.7.4.6). Catalysed by nucleoside-diphosphate kinase: ndkA (DSM26151_15600).
(3) New starting compound: GDP <=> dGDP. dGDP + Thioredoxin disulfide + H2O <=> GDP + Thioredoxin (R02019, EC 1.17.4.1). Catalysed by ribonucleoside-diphosphate reductase alpha chain: nrdE2; ribonucleoside-diphosphate reductase beta chain: nrdF2.
(4) dGDP <=> dGTP. ATP + dGDP <=> ADP + dGTP (R01857, EC 2.7.4.6). Catalysed by nucleoside-diphosphate kinase: ndkA.
(5) New starting compound: CDP <=> dCDP. dCDP + Thioredoxin disulfide + H2O <=> Thioredoxin + CDP (R02024, EC 1.17.4.1). Catalysed by ribonucleoside-diphosphate reductase alpha chain: nrdE2; ribonucleoside-diphosphate reductase beta chain: nrdF2.
(6) dCDP <=> dCTP. ATP + dCDP <=> ADP + dCTP (R02326, EC 2.7.4.6). Catalysed by nucleoside-diphosphate kinase: ndkA.
(7) New starting compound: UDP <=> dUDP. dUDP + Thioredoxin disulfide + H2O <=> Thioredoxin + UDP (R02018, EC 1.17.4.1). Catalysed by ribonucleoside-diphosphate reductase alpha chain: nrdE2; ribonucleoside-diphosphate reductase beta chain: nrdF2.
(8) dUDP <=> dUTP. ATP + dUDP <=> ADP + dUTP (R02331, EC 2.7.4.6). Catalysed by nucleoside-diphosphate kinase: ndkA.

## Reaction sequence 12 (genes listed for only part of it)
(1) Oxaloacetate + Propanoyl-CoA <=> 2-Methylcitrate. 2-Methylcitrate + CoA <=> Propanoyl-CoA + Oxaloacetate + H2O (R00931, EC 2.3.3.5). Catalysed by 2-methylcitrate synthase: gltA.
(2) 2-Methylcitrate <=> 2-Methyl-trans-aconitate. Reaction R11263.
(3) 2-Methyl-trans-aconitate <=> (Z)-But-2-ene-1,2,3-tricarboxylate. Reaction R11264.
* Alternative to steps 2-3: 2-Methylcitrate <=> (Z)-But-2-ene-1,2,3-tricarboxylate. 2-Methylcitrate <=> (Z)-But-2-ene-1,2,3-tricarboxylate + H2O (R04424, EC 4.2.1.79). Catalysed by 2-methylcitrate dehydratase: prpD2_1 (DSM26151_01840), prpD2_2 (DSM26151_07950).
(4) (Z)-But-2-ene-1,2,3-tricarboxylate <=> (2S,3R)-3-Hydroxybutane-1,2,3-tricarboxylate. (2S,3R)-3-Hydroxybutane-1,2,3-tricarboxylate <=> (Z)-But-2-ene-1,2,3-tricarboxylate + H2O (R04425, EC 4.2.1.99). Catalysed by aconitate hydratase A / 2-methylisocitrate dehydratase: acnA.
(5) (2S,3R)-3-Hydroxybutane-1,2,3-tricarboxylate <=> Succinate. (2S,3R)-3-Hydroxybutane-1,2,3-tricarboxylate <=> Pyruvate + Succinate (R00409, EC 4.1.3.30). Catalysed by isocitrate/methylisocitrate lyase: icl (DSM26151_04920); methylisocitrate lyase: mmgF (DSM26151_07960).
(6) Succinate <=> Fumarate. Reaction R02164 (sdhA_1, sdhA_2, sdhB, sdhC), as in step 8 of reaction sequence 1.
(7) Fumarate <=> (S)-Malate. Reaction R01082 (fumC), as in step 9 of reaction sequence 1.
(8) (S)-Malate <=> Oxaloacetate. Reaction R00342 (mdh), as in step 10 of reaction sequence 1. Alternatively: Reaction R00361 (mqo), as in step 10 of reaction sequence 1.

The pathway described above: Metabolic pathways - Agromyces marinus
KEGG pathway amau01100
Class: Pathway map
